Citrate cycle (TCA cycle) in Lysobacter antibioticus
Subsystem of KBase model GCF_001442535.1, a genome-scale metabolic model of Lysobacter antibioticus. It holds 12 reactions and 12 genes.
The model file names no subsystems; reactions are grouped by the subsystem or pathway that their identifiers have in BiGG, VMH, KEGG or MetaCyc, so a group may be only a fragment of its pathway.

1. (S)-malate:NAD+ oxidoreductase, EC 1.1.1.299, 1.1.1.37
   NAD + L-Malate <-> NADH + Oxaloacetate + H+  (cytosol)
   Genes: GLA29479_RS14840
   KEGG R00342

2. acetyl-CoA:oxaloacetate C-acetyltransferase (thioester-hydrolysing), EC 2.3.3.1, 2.3.3.16, 2.3.3.3
   H2O + Acetyl-CoA + Oxaloacetate -> CoA + H+ + Citrate  (cytosol)
   Genes: GLA29479_RS18470
   KEGG R00351

3. citrate hydro-lyase (cis-aconitate-forming), EC 4.2.1.3, 4.2.1.4
   Citrate <-> H2O + cis-Aconitate  (cytosol)
   Genes: GLA29479_RS08100 or GLA29479_RS08095
   KEGG R01325

4. isocitrate hydro-lyase (cis-aconitate-forming), EC 4.2.1.3
   Isocitrate <-> H2O + cis-Aconitate  (cytosol)
   Genes: GLA29479_RS08100 or GLA29479_RS08095
   KEGG R01900

5. Succinate:CoA ligase (ADP-forming), EC 6.2.1.5
   ATP + CoA + Succinate <-> ADP + Phosphate + Succinyl-CoA  (cytosol)
   Genes: GLA29479_RS08820 and GLA29479_RS08815
   KEGG R00405

6. succinyl-CoA:enzyme N6-(dihydrolipoyl)lysine S-succinyltransferase, EC 2.3.1.61
   Succinyl-CoA + Dihydrolipoamide <-> CoA + S-Succinyldihydrolipoamide  (cytosol)
   Genes: GLA29479_RS05065
   KEGG R02570

7. 3-Carboxy-1-hydroxypropyl-ThPP:lipoamde, EC 1.2.4.2
   Lipoamide + 3-Carboxy-1-hydroxypropyl-ThPP <-> TPP + S-Succinyldihydrolipoamide  (cytosol)
   Genes: GLA29479_RS05060
   KEGG R03316

8. 2-Oxoglutarate:Thiamin diphosphate 2-oxidoreductase(decarboxylating, EC 1.2.4.2
   2-Oxoglutarate + TPP + H+ -> CO2 + 3-Carboxy-1-hydroxypropyl-ThPP  (cytosol)
   Genes: GLA29479_RS05060
   KEGG R00621

9. Isocitrate:NAD+ oxidoreductase (decarboxylating), EC 1.1.1.286, 1.1.1.41
   NAD + Isocitrate -> NADH + CO2 + 2-Oxoglutarate  (cytosol)
   Genes: GLA29479_RS17010
   KEGG R00709

10. (S)-malate hydro-lyase (fumarate-forming), EC 4.2.1.2
   L-Malate <-> H2O + Fumarate  (cytosol)
   Genes: GLA29479_RS07310 or GLA29479_RS05020
   KEGG R01082

11. Isocitrate:NADP+ oxidoreductase (decarboxylating), EC 1.1.1.42
   NADP + Isocitrate <-> NADPH + H+ + Oxalosuccinate  (cytosol)
   Genes: GLA29479_RS01250
   KEGG R01899

12. oxalosuccinate carboxy-lyase (2-oxoglutarate-forming), EC 1.1.1.42, 4.1.1.-
   H+ + Oxalosuccinate -> CO2 + 2-Oxoglutarate  (cytosol)
   Genes: GLA29479_RS01250
   KEGG R00268